One subsystem of AGORA2 Parabacteroides distasonis ATCC 8503, a genome-scale metabolic model of Parabacteroides distasonis ATCC 8503, version 2.01: 3 reactions.
Reactions are grouped by the subsystem they have in other AGORA2 strains.

1. Glycochenodeoxycholate hydrolysis by bile salt hydrolase (EC 3.5.1.24), periplasmatic
   glycochenodeoxycholate + H2O → chenodeoxycholate + Glycine + H+  (periplasm)

2. Taurochenodeoxycholate hydrolysis by bile salt hydrolase (EC 3.5.1.24, EC 3.5.1.74), periplasmatic
   H2O + taurochenodeoxycholate → chenodeoxycholate + H+ + Taurine  (periplasm)

3. Taurocholate hydrolysis by bile salt hydrolase (EC 3.5.1.24), periplasmatic
   H2O + taurocholate → Cholate + H+ + Taurine  (periplasm)

Subsystem: Bile acid metabolism